One subsystem of AGORA2 Staphylococcus aureus M0531, a genome-scale metabolic model of Staphylococcus aureus M0531, version 2.01: 5 reactions and 5 genes.

reaction | equation | compartment | EC | gene rule | PMID
acetolactate decarboxylase | (S)-2-Acetolactate + H+ => (R)-Acetoin + CO2 | cytosol | 4.1.1.5 | U1O_RS12500 or U1O_RS14420 | -
acetoin dehydrogenase complex | (R)-Acetoin + CoA + NAD+ <=> Acetaldehyde + Acetyl-CoA + H+ + NADH | cytosol | 2.3.1.190 | - | -
R R butanediol dehydrogenase | R R 2 3 Butanediol + NAD+ <=> (R)-Acetoin + H+ + NADH | cytosol | 1.1.1.4 | U1O_RS15475 | -
acyl-CoA dehydrogenase (butanoyl-CoA) | crotonoyl-CoA(4-) + H+ + NADH <=> Butanoyl-CoA + NAD+ | cytosol | 1.3.8.1 | U1O_RS15715 or U1O_RS12870 | -
acyl-CoA dehydrogenase (hexanoyl-CoA) | H+ + trans-Hex-2-enoyl-CoA + NADH <=> Hexanoyl-CoA (n-C6:0CoA) + NAD+ | cytosol | 1.3.8.1 | U1O_RS15715 or U1O_RS12870 | -

Subsystem: Butanoate metabolism